Lactobacillus fermentum strain S13 (Tjmoutinho/Lactobacillus): Lysine biosynthesis
Organism: Limosilactobacillus fermentum
7 reactions and 4 genes.
The model file names no subsystems; reactions are grouped by the subsystem or pathway that their identifiers have in BiGG, VMH, KEGG or MetaCyc, so a group may be only a fragment of its pathway.

- H2O + N-acetyl-LL-2,6-diaminopimelate ⇌ Acetate + LL-2,6-Diaminopimelate in the cytosol. N6-Acetyl-LL-2,6-diaminoheptanedioate amidohydrolase (EC 3.5.1.47), encoded by 1613_._138_._peg_._197.
- LL-2,6-Diaminopimelate ⇌ meso-2,6-Diaminopimelate in the cytosol. LL-2,6-Diaminoheptanedioate 2-epimerase (EC 5.1.1.7), encoded by 1613_._138_._peg_._193.
- H+ + meso-2,6-Diaminopimelate ⇌ CO2 + L-Lysine in the cytosol. meso-2,6-diaminoheptanedioate carboxy-lyase (L-lysine-forming) (EC 4.1.1.20), encoded by 1613_._138_._peg_._195.
- ATP + meso-2,6-Diaminopimelate + UDP-N-acetylmuramoyl-L-alanyl-D-glutamate → ADP + Phosphate + H+ + UDP-N-acetylmuramoyl-L-alanyl-D-gamma-glutamyl-meso-2-6-diaminopimelate in the cytosol. UDP-N-acetylmuramoyl-L-alanyl-D-glutamate:(L)-meso-2,6-diaminoheptanedioate gamma-ligase (ADP-forming) (EC 6.3.2.13), no gene assigned.
- ATP + Ala-Ala + UDP-N-acetylmuramoyl-L-alanyl-D-gamma-glutamyl-meso-2-6-diaminopimelate → ADP + Phosphate + H+ + UDP-N-acetylmuramoyl-L-alanyl-D-glutamyl-6-carboxy-L-lysyl-D-alanyl- D-alanine in the cytosol. UDP-N-acetylmuramoyl-L-alanyl-D-glutamyl-meso-2,6-diaminoheptanedioate:D-alanyl-D-alanine ligase(ADP-forming) (EC 6.3.2.10, 6.3.2.15), no gene assigned.
- L-2-Amino-6-oxopimelate → H2O + H+ + tetrahydrodipicolinate in the cytosol. rxn03012 (EC 3.5.99.-), no gene assigned.
- H2O + Acetyl-CoA + tetrahydrodipicolinate ⇌ CoA + L-2-Acetamido-6-oxopimelate in the cytosol. Acetyl-CoA:L-2,3,4,5-tetrahydrodipicolinate N2-acetyltransferase (EC 2.3.1.89), encoded by 1613_._138_._peg_._196.

Genes: 1613_._138_._peg_._196, 1613_._138_._peg_._193, 1613_._138_._peg_._197, 1613_._138_._peg_._195